KBase model GCF_000014385.1: Propanoate metabolism
Organism: Oenococcus oeni PSU-1
4 reactions and 2 genes.
The model file names no subsystems; reactions are grouped by the subsystem or pathway that their identifiers have in BiGG, VMH, KEGG or MetaCyc, so a group may be only a fragment of its pathway.

- Phosphate + Propionyl-CoA ⇌ CoA + Propionyl phosphate in the cytosol. propanoyl-CoA:phosphate propanoyltransferase (EC 2.3.1.-, 2.3.1.222, 2.3.1.8), encoded by OEOE_RS06930.
- ATP + Propionate ⇌ ADP + Propionyl phosphate in the cytosol. ATP:propanoate phosphotransferase (EC 2.7.2.1, 2.7.2.15), encoded by OEOE_RS06020.
- NADH + H+ + L-Lactaldehyde → NAD + 1,2-Propanediol in the cytosol. Propane-1,2-diol:NAD+ oxidoreductase (EC 1.1.1.77), no gene assigned.
- 1,2-Propanediol → H2O + Propanal in the cytosol. Propane-1,2-diol hydro-lyase (EC 4.2.1.28), no gene assigned.